Cardiolipin Biosynthesis CL(i-13:0/14:0/16:0/i-16:0) (SMP0231332)

Organism: Homo sapiens
Category: Metabolite Pathway / Metabolic

Summary
Cardiolipin (CL) is an important component of the inner mitochondrial membrane where it constitutes about 20% of the total lipid composition. It is essential for the optimal function of numerous enzymes that are involved in mitochondrial energy metabolism (Wikipedia). Cardiolipin biosynthesis occurs mainly in the mitochondria, but there also exists an alternative synthesis route for CDP-diacylglycerol that takes place in the endoplasmic reticulum. This second route may supplement this pathway. All membrane-localized enzymes are coloured dark green in the image. First, dihydroxyacetone phosphate (or glycerone phosphate) from glycolysis is used by the cytosolic enzyme glycerol-3-phosphate dehydrogenase [NAD(+)] to synthesize sn-glycerol 3-phosphate. Second, the mitochondrial outer membrane enzyme glycerol-3-phosphate acyltransferase esterifies an acyl-group to the sn-1 position of sn-glycerol 3-phosphate to form 1-acyl-sn-glycerol 3-phosphate (lysophosphatidic acid or LPA). Third, the enzyme 1-acyl-sn-glycerol-3-phosphate acyltransferase converts LPA into phosphatidic acid (PA or 1,2-diacyl-sn-glycerol 3-phosphate) by esterifying an acyl-group to the sn-2 position of the glycerol backbone. PA is then transferred to the inner mitochondrial membrane to continue cardiolipin synthesis. Fourth, magnesium-dependent phosphatidate cytidylyltransferase catalyzes the conversion of PA into CDP-diacylglycerol. Fifth, CDP-diacylglycerol--glycerol-3-phosphate 3-phosphatidyltransferase synthesizes phosphatidylglycerophosphate (PGP). Sixth, phosphatidylglycerophosphatase and protein-tyrosine phosphatase dephosphorylates PGP to form phosphatidylglycerol (PG). Last, cardiolipin synthase catalyzes the synthesis of cardiolipin by transferring a phosphatidyl group from a second CDP-diacylglycerol to PG. It requires a divalent metal cation cofactor.

Reactions among these elements
1. Dihydroxyacetone phosphate + NADH => Glycerol 3-phosphate + NAD; catalysed by Glycerol-3-phosphate dehydrogenase [NAD(+)], cytoplasmic (GPD1)
2. Isotridecanoyl-CoA + Glycerol 3-phosphate => Coenzyme A + LysoPA(i-13:0/0:0); catalysed by Glycerol-3-phosphate acyltransferase (GPAM)

Proteins
Glycerol-3-phosphate dehydrogenase [NAD(+)], cytoplasmic (GPD1, P21695); 1-Acyl-sn-glycerol-3-phosphate acyltransferase epsilon (AGPAT5, Q9NUQ2); Phosphatidate cytidylyltransferase 2 (CDS2, O95674); CDP-diacylglycerol--glycerol-3-phosphate 3-phosphatidyltransferase, mitochondrial (PGS1, Q32NB8); Phosphatidylglycerophosphatase and protein-tyrosine phosphatase 1 (PTPMT1, Q8WUK0); Cardiolipin synthase (CRLS1, Q9UJA2); Glycerol-3-phosphate acyltransferase

Genes in the diagram
GPAM

Metabolites
Coenzyme A; Cytidine monophosphate; Cytidine triphosphate; Dihydroxyacetone phosphate; Glycerol 3-phosphate; Hydrogen Ion; Isotridecanoyl-CoA; LysoPA(i-13:0/0:0); NAD; NADH; PG(16:0/16:0); Phosphate; Pyrophosphate; Tetradecanoyl-CoA ; Water

References
PMID 16678169, PMID 21173190, PMID 22409430, PMID 16460752, PMID 24549054, PMID 7772607, PMID 14702039, PMID 17974005